Nucleotide Metabolism in an organism or community that the file does not name
Subsystem of LF_bin_27_pep (JianfengLiu1/Biohydrogen_GEMs_iMeta), a genome-scale metabolic model of an organism or community that the file does not name. It holds 27 reactions and 6 genes.
The model file names no subsystems; reactions are grouped by the subsystem or pathway that their identifiers have in BiGG, VMH, KEGG or MetaCyc, so a group may be only a fragment of its pathway.

reaction | equation | compartment | EC | gene rule | PMID
ADK2: Adenylate kinase (Inorganic triphosphate) | AMP + Inorganic triphosphate ⇌ ADP + Diphosphate | cytosol | 2.7.4.3 | LF_bin_27_GM001938 | -
ADK2_1: Adenylate kinase (Inorganic triphosphate) | AMP + Inorganic triphosphate ⇌ ADP + Diphosphate | cytosol | - | LF_bin_27_GM001938 | -
ADPRDP_1: ADPribose diphosphatase | ADPribose + H2O → AMP + Alpha-D-Ribose 5-phosphate + 2 H+ | cytosol | - | LF_bin_27_GM001614 | -
CDDTPP: DTTP cytidine 5'-phosphotransferase | Cytidine + DTTP ⇌ CMP + DTDP + H+ | cytosol | - | LF_bin_27_GM001687 | -
NADKd: NAD kinase dTTP | DTTP + NAD+ ⇌ DTDP + H+ + NADP+ | cytosol | - | - | -
CYTDK1_1: Cytidine kinase (ATP) | ATP + Cytidine → ADP + CMP + H+ | cytosol | - | LF_bin_27_GM001687 | -
CYTDK2_1: Cytidine kinase (GTP) | Cytidine + GTP → CMP + GDP + H+ | cytosol | - | LF_bin_27_GM001687 | -
CYTK11_1: Cytidylate kinase (dCMP,dGTP) | Cytidine + DGTP ⇌ CMP + DGDP + H+ | cytosol | - | LF_bin_27_GM001687 | -
DACTPP: DATP cytidine 5'-phosphotransferase | Cytidine + DATP → CMP + DADP + H+ | cytosol | - | LF_bin_27_GM001687 | -
DADNK_1: Deoxyadenosine kinase | ATP + Deoxyadenosine → ADP + DAMP + H+ | cytosol | - | LF_bin_27_GM000556 or LF_bin_27_GM002065 | -
DAUPP: DATP uridine 5'-phosphotransferase | DATP + Uridine → DADP + UMP + H+ | cytosol | - | LF_bin_27_GM001687 | -
DCPP: DCTP cytidine 5'-phosphotransferase | Cytidine + DCTP → CMP + DCDP + H+ | cytosol | - | LF_bin_27_GM001687 | -
DGNSK_1: ATP deoxyguanosine 5'-phosphotransferase | ATP + Deoxyguanosine → ADP + DGMP + H+ | cytosol | - | LF_bin_27_GM000556 or LF_bin_27_GM002065 | -
DGUPP: DGTP uridine 5'-phosphotransferase | DGTP + Uridine → DGDP + UMP + H+ | cytosol | - | LF_bin_27_GM001687 | -
DRBK_1: Deoxyribokinase | ATP + Deoxyribose → 2-Deoxy-D-ribose 5-phosphate + ADP + H+ | cytosol | - | LF_bin_27_GM001281 | -
DTUPP: DTTP uridine 5'-phosphotransferase | DTTP + Uridine → DTDP + UMP + H+ | cytosol | - | LF_bin_27_GM001687 | -
DUCYTP: DUTP cytidine 5'-phosphotransferase | Cytidine + DUTP → CMP + DUDP + H+ | cytosol | - | LF_bin_27_GM001687 | -
DUUPP: DUTP uridine 5'-phosphotransferase | DUTP + Uridine → DUDP + UMP + H+ | cytosol | - | LF_bin_27_GM001687 | -
UCPP: UTP cytidine 5'-phosphotransferase | Cytidine + UTP → CMP + UDP + H+ | cytosol | - | LF_bin_27_GM001687 | -
UDCTPP: DCTP uridine 5'-phosphotransferase | DCTP + Uridine → DCDP + UMP + H+ | cytosol | - | LF_bin_27_GM001687 | -
UDUPP: UTP uridine 5'-phosphotransferase | Uridine + UTP → UDP + UMP + H+ | cytosol | - | LF_bin_27_GM001687 | -
URIK1_1: Uridine kinase (ATP:Uridine) | ATP + Uridine → ADP + UMP + H+ | cytosol | - | LF_bin_27_GM001687 | -
URIK2_1: Uridine kinase (GTP:Uridine) | GTP + Uridine → GDP + UMP + H+ | cytosol | - | LF_bin_27_GM001687 | -
URIK3_1: Uridine kinase (ITP:Uridine) | ITP + Uridine → IDP + UMP + H+ | cytosol | - | LF_bin_27_GM001687 | -
DHORD6: Dihydoorotic acid dehydrogenase NAD | (S)-Dihydroorotate + NAD+ → H+ + NADH + Orotate C5H3N2O4 | cytosol | - | - | -
ASPCT_2: Aspartate carbamoyltransferase | L-Aspartate + Carbamoyl phosphate → N-Carbamoyl-L-aspartate + H+ + Phosphate | cytosol | - | - | -
CTPS1: CTP synthase  NH3 | ATP + Ammonium + UTP → ADP + CTP + 2 H+ + Phosphate | cytosol | 6.3.4.2 | - | -

Genes: LF_bin_27_GM001938, LF_bin_27_GM001614, LF_bin_27_GM001687, LF_bin_27_GM000556, LF_bin_27_GM002065, LF_bin_27_GM001281